One subsystem of AGORA2 Enterococcus faecalis B1376, a genome-scale metabolic model of Enterococcus faecalis B1376, version 2.01: 12 reactions and 6 genes.

1. 1-deoxy-D-xylulose 5-phosphate synthase, EC 4.1.3.37
   Glyceraldehyde 3-phosphate + H+ + Pyruvate => CO2 + 1-deoxy-D-xylulose 5-phosphate  (cytosol)

2. 1-deoxy-D-xylulose reductoisomerase, EC 1.1.1.267
   1-deoxy-D-xylulose 5-phosphate + H+ + NADPH => 2-C-methyl-D-erythritol 4-phosphate + NADP+  (cytosol)

3. 2-C-methyl-D-erythritol 4-phosphate cytidylyltransferase, EC 2.7.7.60
   2-C-methyl-D-erythritol 4-phosphate + CTP + H+ => 4-(cytidine 5-diphospho)-2-C-methyl-D-erythritol + Diphosphate  (cytosol)
   Genes: QAK_RS09525

4. 4-(cytidine 5-diphospho)-2-C-methyl-D-erythritol kinase, EC 2.7.1.148
   4-(cytidine 5-diphospho)-2-C-methyl-D-erythritol + ATP => 2-phospho-4-(cytidine 5-diphospho)-2-C-methyl-D-erythritol + ADP + H+  (cytosol)
   Genes: QAK_RS19455

5. 2-C-methyl-D-erythritol 2,4-cyclodiphosphate synthase, EC 4.6.1.12
   2-phospho-4-(cytidine 5-diphospho)-2-C-methyl-D-erythritol => 2-C-methyl-D-erythritol 2,4-cyclodiphosphate + CMP  (cytosol)
   Genes: QAK_RS19500

6. 2C-methyl-D-erythritol 2,4 cyclodiphosphate dehydratase, EC 1.17.7.1
   2-C-methyl-D-erythritol 2,4-cyclodiphosphate + NADH => 1-hydroxy-2-methyl-2-(E)-butenyl 4-diphosphate + H2O + NAD+  (cytosol)

7. 1-hydroxy-2-methyl-2-(E)-butenyl 4-diphosphate reductase (dmpp), EC 1.17.1.2
   1-hydroxy-2-methyl-2-(E)-butenyl 4-diphosphate + H+ + NADH => Dimethylallyl diphosphate + H2O + NAD+  (cytosol)

8. geranylgeranyltranstransferase, EC 2.5.1.81
   2-trans,6-trans,10-trans-geranylgeranyl diphosphate(3-) + Isopentenyl diphosphate => all-trans-Pentaprenyl diphosphate + Diphosphate  (cytosol)
   Genes: (QAK_RS08945 or QAK_RS18470) or QAK_RS18465

9. trans-pentaprenyltranstransferase, EC 2.5.1.90
   Isopentenyl diphosphate + all-trans-Pentaprenyl diphosphate => all-trans-Hexaprenyl diphosphate + Diphosphate  (cytosol)
   Genes: (QAK_RS08945 or QAK_RS18470) or QAK_RS18465

10. trans-hexaprenyltranstransferase, EC 2.5.1.30
   all-trans-Hexaprenyl diphosphate + Isopentenyl diphosphate => all-trans-Heptaprenyl diphosphate + Diphosphate  (cytosol)
   Genes: (QAK_RS18470 or QAK_RS08945) and QAK_RS18465

11. all-trans-Heptaprenyltransferase, EC 2.5.1.90
   all-trans-Heptaprenyl diphosphate + Isopentenyl diphosphate => all-trans-Octaprenyl diphosphate + Diphosphate  (cytosol)

12. prenyl transferase, EC 2.5.1.30
   Farnesyl diphosphate + 4 Isopentenyl diphosphate => all-trans-Heptaprenyl diphosphate + 4 Diphosphate  (cytosol)

Genes: QAK_RS19455, QAK_RS08945, QAK_RS18470, QAK_RS18465, QAK_RS19500, QAK_RS09525

Subsystem: Terpenoid backbone biosynthesis